# Cardiolipin Biosynthesis CL(18:1(9Z)/20:4(8Z,11Z,14Z,17Z)/20:4(8Z,11Z,14Z,17Z)/20:4(8Z,11Z,14Z,17Z)) (SMP0085028, PW086046)

Organism: Caenorhabditis elegans
Category: Metabolite Pathway / Metabolic

## Description
Cardiolipin (CL) is an important component of the inner mitochondrial membrane where it constitutes about 20% of the total lipid composition. It is essential for the optimal function of numerous enzymes that are involved in mitochondrial energy metabolism (Wikipedia). Cardiolipin biosynthesis occurs mainly in the mitochondria, but there also exists an alternative synthesis route for CDP-diacylglycerol that takes place in the endoplasmic reticulum. This second route may supplement this pathway. All membrane-localized enzymes are coloured dark green in the image. First, dihydroxyacetone phosphate (or glycerone phosphate) from glycolysis is used by the cytosolic enzyme glycerol-3-phosphate dehydrogenase [NAD(+)] to synthesize sn-glycerol 3-phosphate. Second, the mitochondrial outer membrane enzyme glycerol-3-phosphate acyltransferase esterifies an acyl-group to the sn-1 position of sn-glycerol 3-phosphate to form 1-acyl-sn-glycerol 3-phosphate (lysophosphatidic acid or LPA). Third, the enzyme 1-acyl-sn-glycerol-3-phosphate acyltransferase converts LPA into phosphatidic acid (PA or 1,2-diacyl-sn-glycerol 3-phosphate) by esterifying an acyl-group to the sn-2 position of the glycerol backbone. PA is then transferred to the inner mitochondrial membrane to continue cardiolipin synthesis. Fourth, magnesium-dependent phosphatidate cytidylyltransferase catalyzes the conversion of PA into CDP-diacylglycerol. Fifth, CDP-diacylglycerol--glycerol-3-phosphate 3-phosphatidyltransferase synthesizes phosphatidylglycerophosphate (PGP). Sixth, phosphatidylglycerophosphatase and protein-tyrosine phosphatase dephosphorylates PGP to form phosphatidylglycerol (PG). Last, cardiolipin synthase catalyzes the synthesis of cardiolipin by transferring a phosphatidyl group from a second CDP-diacylglycerol to PG.

## Proteins
Probable glycerol-3-phosphate dehydrogenase 2 (gpdh-2, P34517); Probable cardiolipin synthase (CMP-forming) (crls-1, O01916); Uncharacterized protein (F13D11.3, Q19388); CDP-diacylglycerol--glycerol-3-phosphate 3-phosphatidyltransferase (pgs-1, Q9BL79); Phosphatidate cytidylyltransferase (cdgs-1, P53439); Putative 1-acyl-sn-glycerol-3-phosphate acyltransferase acl-1 (acl-1, Q93841); Probable glycerol-3-phosphate acyltransferase, mitochondrial (acl-6, Q22949)

## Metabolites
CDP-DG(18:1(9Z)/20:4(8Z,11Z,14Z,17Z)); CDP-DG(20:4(8Z,11Z,14Z,17Z)/20:4(8Z,11Z,14Z,17Z)); CL(18:1(9Z)/20:4(8Z,11Z,14Z,17Z)/20:4(8Z,11Z,14Z,17Z)/20:4(8Z,11Z,14Z,17Z)); Coenzyme A; Cytidine monophosphate; Cytidine triphosphate; Dihydroxyacetone phosphate; Eicosatetraenoyl-CoA; Glycerol 3-phosphate; Hydrogen Ion; LPA(18:1(9Z)/0:0); NAD; NADH; Oleoyl-CoA; PA(18:1(9Z)/20:4(8Z,11Z,14Z,17Z)); PG(18:1(9Z)/20:4(8Z,11Z,14Z,17Z)); PGP(18:1(9Z)/20:4(8Z,11Z,14Z,17Z)); Phosphate; Pyrophosphate; Water

## Reactions
1. NADH + Dihydroxyacetone phosphate + Hydrogen Ion => NAD + Glycerol 3-phosphate; enzyme: Glycerol-3-phosphate dehydrogenase [NAD(+)], cytoplasmic (gpdh-2)
2. Oleoyl-CoA + Glycerol 3-phosphate => Coenzyme A + LPA(18:1(9Z)/0:0); enzyme: Probable glycerol-3-phosphate acyltransferase, mitochondrial (acl-6)
3. LPA(18:1(9Z)/0:0) + Eicosatetraenoyl-CoA => Coenzyme A + PA(18:1(9Z)/20:4(8Z,11Z,14Z,17Z)); enzyme: Putative 1-acyl-sn-glycerol-3-phosphate acyltransferase acl-1 (acl-1)
4. Transport: PA(18:1(9Z)/20:4(8Z,11Z,14Z,17Z)) [Mitochondrial Outer Membrane] => PA(18:1(9Z)/20:4(8Z,11Z,14Z,17Z)) [Mitochondrial Inner Membrane]
5. PA(18:1(9Z)/20:4(8Z,11Z,14Z,17Z)) + Cytidine triphosphate => CDP-DG(18:1(9Z)/20:4(8Z,11Z,14Z,17Z)) + Pyrophosphate; enzyme: Phosphatidate cytidylyltransferase (cdgs-1); EC 2.7.7.41
6. CDP-DG(18:1(9Z)/20:4(8Z,11Z,14Z,17Z)) + Glycerol 3-phosphate => Cytidine monophosphate + PGP(18:1(9Z)/20:4(8Z,11Z,14Z,17Z)); enzyme: CDP-diacylglycerol--glycerol-3-phosphate 3-phosphatidyltransferase (pgs-1); EC 2.7.8.5
7. Water + PGP(18:1(9Z)/20:4(8Z,11Z,14Z,17Z)) => PG(18:1(9Z)/20:4(8Z,11Z,14Z,17Z)) + Phosphate; enzyme: Uncharacterized protein (F13D11.3)
8. PG(18:1(9Z)/20:4(8Z,11Z,14Z,17Z)) + CDP-DG(20:4(8Z,11Z,14Z,17Z)/20:4(8Z,11Z,14Z,17Z)) => CL(18:1(9Z)/20:4(8Z,11Z,14Z,17Z)/20:4(8Z,11Z,14Z,17Z)/20:4(8Z,11Z,14Z,17Z)) + Cytidine monophosphate; enzyme: Probable cardiolipin synthase (CMP-forming) (crls-1)

## Linked pathways
Glycolysis via Dihydroxyacetone phosphate

## References
PMID 22409430, PMID 28978773, PMID 26121959, PMID 7906398, PMID 9851916, PMID 24449268